A KEGG organism pathway
Organism: Staphylococcus aureus subsp. aureus ST228/10497 (MRSA) (Prokaryotes > Bacteria > Bacilli > Staphylococcus)
Derived from the reference map by orthology, which does not show that the pathway is active here.

## Genes
llm (SAI2T2_1005830): Lipophilic protein affecting bacterial lysis rate and methicillin resistance level [K02851; EC 2.7.8.33, 2.7.8.35]
icaA (SAI2T2_1020010): Intercellular adhesion protein icaA [K11936; EC 2.4.1.-]
cysE (SAI2T2_1004060): Serine acetyltransferase [K00640; EC 2.3.1.30]

This pathway is Exopolysaccharide biosynthesis - Staphylococcus aureus subsp. aureus ST228/10497 (MRSA).
KEGG pathway sauj00543
Class: Metabolism > Glycan biosynthesis and metabolism
